A KEGG organism pathway
Organism: Bradyrhizobium genosp. A (Prokaryotes > Bacteria > Alphaproteobacteria > Bradyrhizobium)
Projected from a reference pathway through KEGG orthologs, so not all of it need apply to this organism.
Only part of this genome's gene assignments is listed here.

Reactions
- Vanillate => 3,4-Dihydroxybenzoate. Vanillate + Oxygen + NADH + H+ <=> 3,4-Dihydroxybenzoate + NAD+ + H2O + Formaldehyde (R05274, EC 1.14.13.82). Catalysed by vanillate monooxygenase ferredoxin subunit: ACP2YP_09470.
- Crotonoyl-CoA => (S)-3-Hydroxybutanoyl-CoA. (S)-3-Hydroxybutanoyl-CoA <=> Crotonoyl-CoA + H2O (R03026, EC 4.2.1.17). Catalysed by enoyl-CoA hydratase: ACP2YP_13550.
- Benzonitrile => Benzoate. Benzonitrile + 2 H2O <=> Benzoate + Ammonia (R05591, EC 3.5.5.1). Catalysed by nitrilase: ACP2YP_21725.
- Benzonitrile => Benzamide. Benzonitrile + H2O <=> Benzamide (R05596, EC 4.2.1.84). Catalysed by nitrile hydratase subunit alpha: nthA (ACP2YP_19930), nthA (ACP2YP_33220); nitrile hydratase subunit beta: nthB (ACP2YP_19925), nthB (ACP2YP_33215).
- Benzamide => Benzoate. Benzamide + H2O <=> Benzoate + Ammonia (R05590, EC 3.5.1.4). Catalysed by amidase: ACP2YP_04245.
- 3-Hydroxy-5-oxohexanoate => 3-Hydroxy-5-oxohexanoyl-CoA. 3-Hydroxy-5-oxohexanoate + Acetyl-CoA <=> 3-Hydroxy-5-oxohexanoyl-CoA + Acetate (R07832, EC 2.8.3.8). Catalysed by acetate CoA/acetoacetate CoA-transferase alpha subunit: ACP2YP_23690.

Name of this pathway: Aminobenzoate degradation - Bradyrhizobium genosp. A
KEGG pathway bgea00627
Class: Metabolism > Xenobiotics biodegradation and metabolism
